Cardiolipin Biosynthesis CL(14:0/21:0/i-22:0/i-24:0) (SMP0202482)

Organism: Homo sapiens
Category: Metabolite Pathway / Metabolic

Description
Cardiolipin (CL) is an important component of the inner mitochondrial membrane where it constitutes about 20% of the total lipid composition. It is essential for the optimal function of numerous enzymes that are involved in mitochondrial energy metabolism (Wikipedia). Cardiolipin biosynthesis occurs mainly in the mitochondria, but there also exists an alternative synthesis route for CDP-diacylglycerol that takes place in the endoplasmic reticulum. This second route may supplement this pathway. All membrane-localized enzymes are coloured dark green in the image. First, dihydroxyacetone phosphate (or glycerone phosphate) from glycolysis is used by the cytosolic enzyme glycerol-3-phosphate dehydrogenase [NAD(+)] to synthesize sn-glycerol 3-phosphate. Second, the mitochondrial outer membrane enzyme glycerol-3-phosphate acyltransferase esterifies an acyl-group to the sn-1 position of sn-glycerol 3-phosphate to form 1-acyl-sn-glycerol 3-phosphate (lysophosphatidic acid or LPA). Third, the enzyme 1-acyl-sn-glycerol-3-phosphate acyltransferase converts LPA into phosphatidic acid (PA or 1,2-diacyl-sn-glycerol 3-phosphate) by esterifying an acyl-group to the sn-2 position of the glycerol backbone. PA is then transferred to the inner mitochondrial membrane to continue cardiolipin synthesis. Fourth, magnesium-dependent phosphatidate cytidylyltransferase catalyzes the conversion of PA into CDP-diacylglycerol. Fifth, CDP-diacylglycerol--glycerol-3-phosphate 3-phosphatidyltransferase synthesizes phosphatidylglycerophosphate (PGP). Sixth, phosphatidylglycerophosphatase and protein-tyrosine phosphatase dephosphorylates PGP to form phosphatidylglycerol (PG). Last, cardiolipin synthase catalyzes the synthesis of cardiolipin by transferring a phosphatidyl group from a second CDP-diacylglycerol to PG. It requires a divalent metal cation cofactor.

References
PMID 16678169, PMID 21173190, PMID 22409430, PMID 18238778, PMID 16460752, PMID 24549054, PMID 7772607, PMID 14702039, PMID 17974005